# Cardiolipin Biosynthesis CL(i-12:0/14:0/15:0/16:0) (SMP0309803)

Organism: Mus musculus
Category: Metabolite Pathway / Metabolic

## Reactions among these elements
1. Dihydroxyacetone phosphate + NADH => Glycerol 3-phosphate + NAD; catalysed by Glycerol-3-phosphate dehydrogenase [NAD(+)], cytoplasmic (Gpd1)
2. Isododecanoyl-CoA + Glycerol 3-phosphate => Coenzyme A + LysoPA(i-12:0/0:0); catalysed by Glycerol-3-phosphate acyltransferase

## Proteins
Glycerol-3-phosphate dehydrogenase [NAD(+)], cytoplasmic (Gpd1, P13707); Glycerol-3-phosphate dehydrogenase [NAD(+)], cytoplasmic (Gpd1, Q5DTS5); 1-Acyl-sn-glycerol-3-phosphate acyltransferase epsilon (Agpat5, Q9D1E8); 1-acyl-sn-glycerol-3-phosphate acyltransferase epsilon (Agpat5, Q8CGN6); Phosphatidate cytidylyltransferase 2 (Cds2, Q99L43); Phosphatidate cytidylyltransferase 2 (Cds2, Q6NSU1); CDP-diacylglycerol--glycerol-3-phosphate 3-phosphatidyltransferase, mitochondrial (Pgs1, Q8BHF7); CDP-diacylglycerol--glycerol-3-phosphate 3-phosphatidyltransferase, mitochondrial (Pgs1, Q8R4R7); Phosphatidylglycerophosphatase and protein-tyrosine phosphatase 1 (Ptpmt1, Q66GT5); Phosphatidylglycerophosphatase and protein-tyrosine phosphatase 1 (Ptpmt1, Q9D622); Glycerol-3-phosphate acyltransferase; Cardiolipin synthase

## Genes in the diagram
Gpam, Crls1

## Metabolites
CDP-DG(15:0/16:0); Coenzyme A; Cytidine monophosphate; Cytidine triphosphate; Dihydroxyacetone phosphate; Glycerol 3-phosphate; Hydrogen Ion; Isododecanoyl-CoA; LysoPA(i-12:0/0:0); NAD; NADH; PG(16:0/16:0); Phosphate; Pyrophosphate; Tetradecanoyl-CoA ; Water

## Description
Cardiolipin (CL) is an important component of the inner mitochondrial membrane where it constitutes about 20% of the total lipid composition. It is essential for the optimal function of numerous enzymes that are involved in mitochondrial energy metabolism (Wikipedia). Cardiolipin biosynthesis occurs mainly in the mitochondria, but there also exists an alternative synthesis route for CDP-diacylglycerol that takes place in the endoplasmic reticulum. This second route may supplement this pathway. All membrane-localized enzymes are coloured dark green in the image. First, dihydroxyacetone phosphate (or glycerone phosphate) from glycolysis is used by the cytosolic enzyme glycerol-3-phosphate dehydrogenase [NAD(+)] to synthesize sn-glycerol 3-phosphate. Second, the mitochondrial outer membrane enzyme glycerol-3-phosphate acyltransferase esterifies an acyl-group to the sn-1 position of sn-glycerol 3-phosphate to form 1-acyl-sn-glycerol 3-phosphate (lysophosphatidic acid or LPA). Third, the enzyme 1-acyl-sn-glycerol-3-phosphate acyltransferase converts LPA into phosphatidic acid (PA or 1,2-diacyl-sn-glycerol 3-phosphate) by esterifying an acyl-group to the sn-2 position of the glycerol backbone. PA is then transferred to the inner mitochondrial membrane to continue cardiolipin synthesis. Fourth, magnesium-dependent phosphatidate cytidylyltransferase catalyzes the conversion of PA into CDP-diacylglycerol. Fifth, CDP-diacylglycerol--glycerol-3-phosphate 3-phosphatidyltransferase synthesizes phosphatidylglycerophosphate (PGP). Sixth, phosphatidylglycerophosphatase and protein-tyrosine phosphatase dephosphorylates PGP to form phosphatidylglycerol (PG). Last, cardiolipin synthase catalyzes the synthesis of cardiolipin by transferring a phosphatidyl group from a second CDP-diacylglycerol to PG. It requires a divalent metal cation cofactor.

## References
PMID 3027100, PMID 3755721, PMID 3015943, PMID 1721057, PMID 16682971, PMID 16141072